AGORA2 Streptococcus sanguinis ATCC 49296: Glycolysis/gluconeogenesis
Organism: Streptococcus sanguinis ATCC 49296
30 reactions and 39 genes.

- H2O + Salicin 6-phosphate -> 2-(Hydroxymethyl)phenol + D-Glucose 6-phosphate in the cytosol. 6-phospho-beta-glucosidase (EC 3.2.1.86), encoded by HMPREF8578_RS07695 or WP_000136074.1 or WP_000911343.1.
- D-Glucose 6-phosphate <-> beta-D-glucose 6-phosphate in the cytosol. alpha-D-Glucose 6-phosphate ketol-isomerase (EC 5.3.1.9), encoded by WP_000018244.1 or HMPREF8578_RS03845.
- beta-D-glucose 6-phosphate <-> D-Fructose 6-phosphate in the cytosol. beta-D-Glucose 6-phosphate ketol-isomerase (EC 5.3.1.9), encoded by WP_000018244.1 or HMPREF8578_RS03845.
- ATP + D-Fructose 6-phosphate -> ADP + D-Fructose 1,6-bisphosphate + H+ in the cytosol. Phosphofructokinase (EC 2.7.1.11), encoded by 888049.3.1900_22.peg.
- D-Fructose 1,6-bisphosphate <-> Dihydroxyacetone phosphate + Glyceraldehyde 3-phosphate in the cytosol. Fructose-Bisphosphate Aldolase (EC 4.1.2.13), encoded by 888049.3.1643_5.peg.
- Dihydroxyacetone phosphate <-> Glyceraldehyde 3-phosphate in the cytosol. Triose-Phosphate Isomerase (EC 5.3.1.1), encoded by 888049.3.1622_45.peg.
- Glyceraldehyde 3-phosphate + H2O + NADP+ -> 3-Phospho-D-glycerate + 2 H+ + NADPH in the cytosol. glyceraldehyde-3-phosphate dehydrogenase (NADP+) irreversible, encoded by HMPREF8578_RS09650.
- 3-Phospho-D-glycerate + ATP <-> 3-Phospho-D-glyceroyl phosphate + ADP in the cytosol. Phosphoglycerate Kinase (EC 2.7.2.3), encoded by 888049.3.56_30.peg.
- Glyceraldehyde 3-phosphate + NAD+ + phosphate <-> 3-Phospho-D-glyceroyl phosphate + H+ + NADH in the cytosol. Glyceraldehyde-3-Phosphate Dehydrogenase (EC 1.2.1.12, 1.2.1.59), encoded by 888049.3.828_11.peg.
- Glyceraldehyde 3-phosphate + NADP+ + phosphate <-> 3-Phospho-D-glyceroyl phosphate + H+ + NADPH in the cytosol. D-Glyceraldehyde-3-phosphate:NADP+ oxidoreductase(phosphorylating) (EC 1.2.1.13, 1.2.1.59), encoded by 888049.3.207_12.peg.
- D-Glycerate 2-phosphate <-> 3-Phospho-D-glycerate in the cytosol. Phosphoglycerate Mutase (EC 5.4.2.1, 5.4.2.11, 5.4.2.12), encoded by 888049.3.547_33.peg.
- D-Glucose 6-phosphate <-> D-Fructose 6-phosphate in the cytosol. Glucose-6-Phosphate Isomerase (EC 5.3.1.9), encoded by 888049.3.913_27.peg.
- D-Glucose 1-phosphate <-> D-Glucose 6-phosphate in the cytosol. Phosphoglucomutase (EC 5.4.2.2, 5.4.2.5, 5.4.2.8), encoded by WP_000222130.1 or HMPREF8578_RS09685.
- H2O + Salicin 6-phosphate -> 2-(Hydroxymethyl)phenol + beta-D-glucose 6-phosphate in the cytosol. Salicin 6 phosphate glucohydrolase (EC 3.2.1.86), encoded by (HMPREF8578_RS07695 or WP_000136074.1 or WP_000911343.1) or (HMPREF8578_RS07695 or WP_000136074.1 or WP_000911343.1).
- Arbutin 6-phosphate + H2O -> D-Glucose 6-phosphate + Hydroquinone in the cytosol. Arbutin 6-phosphate glucohydrolase (EC 3.2.1.86), encoded by WP_000136074.1 or HMPREF8578_RS07695 or WP_000911343.1.
- Arbutin 6-phosphate + H2O -> beta-D-glucose 6-phosphate + Hydroquinone in the cytosol. Arbutin 6-phosphate glucohydrolase (EC 3.2.1.86), encoded by (WP_000911343.1 or WP_000136074.1 or HMPREF8578_RS07695) or (HMPREF8578_RS07695 or WP_000136074.1 or WP_000911343.1).
- Acetate + ATP + CoA -> Acetyl-CoA + AMP + Diphosphate in the cytosol. Acetyl Coenzyme A Synthetase (EC 6.2.1.1), no gene assigned.
- S-Acetyldihydrolipoamide + CoA <-> Acetyl-CoA + dihydrolipoamide in the cytosol. pyruvate dehydrogenase (dihydrolipoamide) reversible (EC 2.3.1.12), encoded by HMPREF8578_RS09520.
- dihydrolipoamide + NAD+ -> H+ + lipoamide + NADH in the cytosol. pyruvate dehydrogenase (dihydrolipoamide dehydrogenase) (EC 1.8.1.4), encoded by HMPREF8578_RS09515 or HMPREF8578_RS07435.
- Ethanol + NAD+ <-> Acetaldehyde + H+ + NADH in the cytosol. alcohol dehydrogenase (ethanol) (EC 1.1.1.1, 1.1.1.71), encoded by (HMPREF8578_RS10850 or HMPREF8578_RS03405) or (HMPREF8578_RS10850 or HMPREF8578_RS03405).
- 6-Phospho-beta-D-glucosyl-(1,4)-D-glucose + H2O -> D-Glucose 6-phosphate + D-glucose in the cytosol. 6-phospho-beta-glucosidase (EC 3.2.1.86), encoded by (WP_000911343.1 or WP_000136074.1 or HMPREF8578_RS07695) or (WP_000911343.1 or WP_000136074.1 or HMPREF8578_RS07695).
- beta D-glucose <-> D-glucose in the cytosol. aldose 1-epimerase (glucose), reversible (EC 5.1.3.3), encoded by WP_000119710.1 or HMPREF8578_RS04270.
- ATP + D-glucose -> ADP + D-Glucose 6-phosphate + H+ in the cytosol. Hexokinase (D-Glucose:ATP) (EC 2.7.1.1, 2.7.1.2), encoded by WP_000078546.1 or HMPREF8578_RS10905.
- D-Glycerate 2-phosphate <-> H2O + Phosphoenolpyruvate in the cytosol. Enolase (EC 4.2.1.11), encoded by 888049.3.199_3.peg.
- ADP + H+ + Phosphoenolpyruvate -> ATP + Pyruvate in the cytosol. Pyruvate Kinase (EC 2.7.1.40), encoded by 888049.3.1901_36.peg.
- L-lactate + NAD+ <-> H+ + NADH + Pyruvate in the cytosol. L-Lactate Dehydrogenase (EC 1.1.1.27), encoded by (WP_000204722.1 or HMPREF8578_RS10145) or (HMPREF8578_RS10145 or WP_000204722.1).
- ATP + D-Fructose 1-phosphate -> ADP + D-Fructose 1,6-bisphosphate + H+ in the cytosol. fructose-1-phosphate kinase (EC 2.7.1.56), encoded by ((WP_000604255.1 or HMPREF8578_RS09080) and (HMPREF8578_RS08100 or WP_000640821.1)) or (HMPREF8578_RS12040 or WP_000148751.1).
- ATP + D-Glucose 1-phosphate + H+ -> ADP alpha-D-glucoside(2-) + Diphosphate in the cytosol. glucose-1-phosphate adenylyltransferase (EC 2.7.7.27), encoded by (HMPREF8578_RS09640 or WP_000787250.1) and HMPREF8578_RS09635.
- ATP + beta D-glucose -> ADP + beta-D-glucose 6-phosphate + H+ in the cytosol. ATPD-glucose 6-phosphotransferase (EC 2.7.1.1), encoded by WP_000078546.1 or HMPREF8578_RS10905.
- ATP + D-Tagatose 6-phosphate -> ADP + H+ + D-Tagatose 1,6-biphosphate in the cytosol. Phosphofructokinase (EC 2.7.1.11), encoded by ((HMPREF8578_RS09080 or WP_000604255.1) and (HMPREF8578_RS08100 or WP_000640821.1)) or HMPREF8578_RS08770 or (HMPREF8578_RS12040 or WP_000148751.1).

Genes: HMPREF8578_RS07695, WP_000136074.1, WP_000911343.1, HMPREF8578_RS10850, HMPREF8578_RS03405, HMPREF8578_RS09650, 888049.3.199_3.peg, 888049.3.1643_5.peg, WP_000604255.1, HMPREF8578_RS09080, HMPREF8578_RS08100, WP_000640821.1, HMPREF8578_RS12040, WP_000148751.1, WP_000018244.1, HMPREF8578_RS03845, WP_000119710.1, HMPREF8578_RS04270, 888049.3.828_11.peg, 888049.3.207_12.peg, HMPREF8578_RS09640, WP_000787250.1, HMPREF8578_RS09635, WP_000078546.1, HMPREF8578_RS10905, WP_000204722.1, HMPREF8578_RS10145, HMPREF8578_RS09520, HMPREF8578_RS09515, HMPREF8578_RS07435, 888049.3.1900_22.peg, HMPREF8578_RS08770, 888049.3.913_27.peg, 888049.3.56_30.peg, 888049.3.547_33.peg, WP_000222130.1, HMPREF8578_RS09685, 888049.3.1901_36.peg, 888049.3.1622_45.peg